One subsystem of BPE_RA10 (Devlin-Moyer/macaw), a genome-scale metabolic model of an organism or community that the file does not name: 3 reactions and 8 genes.

reaction | equation | compartment | EC | gene rule | PMID
3-oxo-cis-Delta5-dodecenoyl-[acp] reductase | NADPH + H+ + O-[S-3-oxo-(5Z-dodecenoylpantetheine)-4'-phosphoryl]-L-serine residue -> NADP+ + O-[S-(3R)-hydroxy-(5Z)-dodecenoylpantetheine-4'-phosphoryl]-L-serine residue | system | 1.1.1.100 | BP1132 or BP1222 or BP1785 or BP2441 or BP2726 | -
3-hydroxy cis Delta5-dodecenoyl-[acp] dehydratase | O-[S-(3R)-hydroxy-(5Z)-dodecenoylpantetheine-4'-phosphoryl]-L-serine residue -> O-[S-(2E,5Z-dodecadienoylpantetheine)-4'-phosphoryl]-L-serine residue + H2O | system | 4.2.1.59 | BP1430 | -
cis-Delta5-dodecenoyl-[acp]:NAD+ oxidoreductase | NADH + H+ + O-[S-(2E,5Z-dodecadienoylpantetheine)-4'-phosphoryl]-L-serine residue -> Cis-Delta5-dodecenoyl-ACPs + NAD+ | system | 1.3.1.9 | BP1002 or BP3215 | -

Genes: BP1002, BP3215, BP1132, BP1222, BP1785, BP2441, BP2726, BP1430

Subsystem: (5Z)-dodec-5-enoate biosynthesis II